Pathway: Nitrogen metabolism - Sphingopyxis sp. FD7
KEGG pathway spfd00910
Organism: Sphingopyxis sp. FD7 (Prokaryotes > Bacteria > Alphaproteobacteria > Sphingopyxis)
The steps and any description are KEGG's general ones. This genome's genes are matched to them by orthology.
Only part of this genome's gene assignments is listed here.
Class: Metabolism > Energy metabolism

## Assimilatory nitrate reduction, nitrate => ammonia (module M00531, complete in this genome)
1. Nitrate => Nitrite. Reaction R00791 or R00794 or R00796 or R00798.
2. Nitrite => Ammonia. Ammonia + 3 NAD+ + 2 H2O <=> Nitrite + 3 NADH + 3 H+ (R00787, EC 1.7.1.4). Catalysed by nitrite reductase [NAD(P)H] small subunit: SPYCA_1184; nitrite reductase [NAD(P)H] large subunit: SPYCA_1183. Alternatively: Ammonia + 3 NADP+ + 2 H2O <=> Nitrite + 3 NADPH + 3 H+ (R00789, EC 1.7.1.4). Catalysed by nitrite reductase [NAD(P)H] small subunit: SPYCA_1184; nitrite reductase [NAD(P)H] large subunit: SPYCA_1183.

## Further reactions
- L-Glutamate <=> Ammonia. L-Glutamate + NAD+ + H2O <=> 2-Oxoglutarate + Ammonia + NADH + H+ (R00243, EC 1.4.1.2). Catalysed by glutamate dehydrogenase: SPYCA_0080.
- L-Glutamate <=> Ammonia. L-Glutamate + NADP+ + H2O <=> 2-Oxoglutarate + Ammonia + NADPH + H+ (R00248, EC 1.4.1.13, 1.4.1.4). Catalysed by glutamate dehydrogenase (NADP+): SPYCA_3197; glutamate synthase (NADPH) large chain: SPYCA_0436; glutamate synthase (NADPH) small chain: SPYCA_0438.
- L-Glutamine => L-Glutamate. 2 L-Glutamate + NADP+ <=> L-Glutamine + 2-Oxoglutarate + NADPH + H+ (R00114, EC 1.4.1.13). Catalysed by glutamate synthase (NADPH) large chain: SPYCA_0436; glutamate synthase (NADPH) small chain: SPYCA_0438.
- CO2 => HCO3-. HCO3- + H+ <=> CO2 + H2O (R10092, EC 4.2.1.1). Catalysed by carbonic anhydrase: SPYCA_1203.
- Nitrile => Ammonia. Nitrile + 2 H2O <=> Carboxylate + Ammonia (R00540, EC 3.5.5.1). Catalysed by nitrilase: SPYCA_1533.

## Other genes on the map
- SPYCA_1181: MFS transporter, NNP family, nitrate/nitrite transporter [K02575]

## Modules complete in this genome
- Assimilatory nitrate reduction, nitrate => ammonia (M00531)
